KBase model GCF_000195315.1: Inorganic Ion Transport and Metabolism
Organism: Coriobacterium glomerans PW2
7 reactions and 10 genes.
The model file names no subsystems; reactions are grouped by the subsystem or pathway that their identifiers have in BiGG, VMH, KEGG or MetaCyc, so a group may be only a fragment of its pathway.

1. Cadmium-translocating P-type ATPase (rxn05516_c0), EC 3.6.3.3, 3.6.3.46, 3.A.3.-.-
   H2O [cytosol] + ATP [cytosol] + Cd2+ [cytosol] => ADP [cytosol] + Phosphate [cytosol] + H+ [cytosol] + Cd2+ [extracellular space]
   Genes: CORGL_RS02415 and CORGL_RS03240 and CORGL_RS09110

2. iron (II) transport via ABC system (rxn05555_c0)
   H2O [cytosol] + ATP [cytosol] + Fe2+ [extracellular space] => ADP [cytosol] + Phosphate [cytosol] + H+ [cytosol] + Fe2+ [cytosol]
   Genes: CORGL_RS07500 and CORGL_RS06975

3. phosphate-transporting ATPase (rxn05145_c0), EC 3.6.3.27, 3.A.1.7.-, 7.3.2.1
   H2O [cytosol] + ATP [cytosol] + Phosphate [extracellular space] <=> ADP [cytosol] + 2 Phosphate [cytosol] + H+ [cytosol]
   Genes: CORGL_RS03905 and CORGL_RS03910 and CORGL_RS03915 and CORGL_RS03920

4. zinc transport via ABC system (rxn05150_c0), EC 3.A.1.15.-, 7.2.2.s
   H2O [cytosol] + ATP [cytosol] + Zn2+ [extracellular space] => ADP [cytosol] + Phosphate [cytosol] + Zn2+ [cytosol] + H+ [cytosol]
   Genes: CORGL_RS07830

5. ATP phosphohydrolase (ferric-ion-transporting) (rxn05195_c0), EC 3.6.3.30, 7.2.2.e
   H2O [cytosol] + ATP [cytosol] + fe3 [extracellular space] => ADP [cytosol] + Phosphate [cytosol] + H+ [cytosol] + fe3 [cytosol]

6. Mercury (Hg+2) ABC transporter (rxn10343_c0)
   H2O [cytosol] + ATP [cytosol] + Hg2+ [cytosol] => ADP [cytosol] + Phosphate [cytosol] + H+ [cytosol] + Hg2+ [extracellular space]
   Genes: CORGL_RS02415 and CORGL_RS03240 and CORGL_RS09110

7. Hydrogen sulfide oxidation (rxn08688_c0)
   Sulfate + H+ => 2 O2 + H2S  (cytosol)